S-methyl-5'-thioadenosine degradation IV in an organism or community that the file does not name
Subsystem of GCA_000742135.1 (dienerlab/2026_strain_course), a genome-scale metabolic model of an organism or community that the file does not name. It holds 4 reactions and 1 gene.

reaction | equation | compartment | EC | gene rule | PMID
S-Adenosyl-L-homocysteine homocysteinylribohydrolase | H2O + S-Adenosyl-homocysteine <=> Adenine + S-Ribosylhomocysteine | cytosol | 3.2.2.9 | KN046818_1_631 | -
Methylthioadenosine methylthioribohydrolase | H2O + 5-Methylthioadenosine <=> Adenine + 5-Methylthio-D-ribose | cytosol | 3.2.2.9 | KN046818_1_631 | -
5'-deoxyadenosine nuclosidase | H2O + 5'-Deoxyadenosine <=> Adenine + 5'-deoxyribose | cytosol | 3.2.2.9 | KN046818_1_631 | -
5'-deoxyadenosine nuclosidase | H2O + 5'-Deoxyadenosine <=> Adenine + 5-Deoxy-D-ribose | cytosol | 3.2.2.9 | KN046818_1_631 | -